# De Novo Triacylglycerol Biosynthesis TG(i-19:0/a-21:0/21:0) (SMP0039684, PW040588)

Organism: Homo sapiens
Category: Metabolite Pathway / Metabolic

## Summary
A triglyceride (TG, triacylglycerol, TAG, or triacylglyceride) is an ester derived from glycerol and three fatty acids. Triglycerides are the main constituents of body fat in humans and other animals, as well as vegetable fat. They are also present in the blood to enable the bidirectional transference of adipose fat and blood glucose from the liver, and are a major component of human skin oils. (Wikipedia) De novo biosynthesis of triglycerides is also known as the phosphatidic acid pathway, and it is mainly associated with the liver and adipose tissue. All membrane-localized enzymes are coloured dark green in the image. First, dihydroxyacetone phosphate (or glycerone phosphate) from glycolysis is used by the cytosolic enzyme glycerol-3-phosphate dehydrogenase [NAD(+)] to synthesize sn-glycerol 3-phosphate. Second, the mitochondrial outer membrane enzyme glycerol-3-phosphate acyltransferase esterifies an acyl-group to the sn-1 position of sn-glycerol 3-phosphate to form 1-acyl-sn-glycerol 3-phosphate (lysophosphatidic acid or LPA). The next three steps are localized to the endoplasmic reticulum membrane. The enzyme 1-acyl-sn-glycerol-3-phosphate acyltransferase converts LPA into phosphatidic acid (1,2-diacyl-sn-glycerol 3-phosphate) by esterifying an acyl-group to the sn-2 position of the glycerol backbone. Next, magnesium-dependent phosphatidate phosphatase catalyzes the conversion of phosphatidic acid into diacylglycerol. Last, the enzyme diacylglycerol O-acyltransferase synthesizes triacylglycerol from diacylglycerol and a fatty acyl-CoA.

## Steps
1. NADH + Dihydroxyacetone phosphate + Hydrogen Ion => NAD + Glycerol 3-phosphate; catalysed by Glycerol-3-phosphate dehydrogenase [NAD(+)], cytoplasmic (GPD1)
2. Isononadecanoyl-CoA + Glycerol 3-phosphate => Coenzyme A + LPA(i-19:0/0:0); catalysed by Glycerol-3-phosphate acyltransferase 1, mitochondrial (GPAM)
3. Anteisoheneicosanoyl-CoA + LPA(i-19:0/0:0) => Coenzyme A + PA(i-19:0/a-21:0); catalysed by 1-acyl-sn-glycerol-3-phosphate acyltransferase alpha (AGPAT1)
4. Water + PA(i-19:0/a-21:0) => Phosphate + DG(i-19:0/a-21:0/0:0); catalysed by Phosphatidate phosphatase LPIN1 (LPIN1)
5. Heneicosanoyl-CoA + DG(i-19:0/a-21:0/0:0) => Coenzyme A + TG(i-19:0/a-21:0/21:0); catalysed by Diacylglycerol O-acyltransferase 1 (DGAT1)

## Linked pathways
Glycolysis via Dihydroxyacetone phosphate

## Proteins
Glycerol-3-phosphate acyltransferase 1, mitochondrial (GPAM, Q9HCL2); Glycerol-3-phosphate dehydrogenase [NAD(+)], cytoplasmic (GPD1, P21695); 1-acyl-sn-glycerol-3-phosphate acyltransferase alpha (AGPAT1, Q99943); Diacylglycerol O-acyltransferase 1 (DGAT1, O75907); Phosphatidate phosphatase LPIN1 (LPIN1, Q14693)

## Metabolites
Anteisoheneicosanoyl-CoA; Coenzyme A; DG(i-19:0/a-21:0/0:0); Dihydroxyacetone phosphate; Glycerol 3-phosphate; Heneicosanoyl-CoA; Hydrogen Ion; Isononadecanoyl-CoA; LPA(i-19:0/0:0); NAD; NADH; PA(i-19:0/a-21:0); Phosphate; TG(i-19:0/a-21:0/21:0); Water

## References
PMID 18238778, PMID 21873652, PMID 16214399, PMID 8944226, PMID 24549054, PMID 7772607, PMID 14702039, PMID 17974005